Pathway: Methane metabolism - Mycoplasmoides pneumoniae M129
KEGG pathway mpn00680
Organism: Mycoplasmoides pneumoniae M129 (Prokaryotes > Bacteria > Mycoplasmatota > Mycoplasmoides)
The steps and any description are KEGG's general ones. This genome's genes are matched to them by orthology.
Class: Metabolism > Energy metabolism

Methane is metabolized principally by methanotrophs and methanogens in the global carbon cycle. Methanotrophs consume methane as the only source of carbon, while methanogens produce methane as a metabolic byproduct. Methylotrophs, which are microorganisms that can obtain energy for growth by oxidizing one-carbon compounds, such as methanol and methane, are situated between methanotrophs and methanogens. Methanogens can obtain energy for growth by converting a limited number of substrates to methane under anaerobic conditions. Three types of methanogenic pathways are known: CO2 to methane, methanol to methane, and acetate to methane. Methanogens use 2-mercaptoethanesulfonate (CoM; coenzyme M) as the terminal methyl carrier in methanogenesis and have four enzymes for CoM biosynthesis. Coenzyme B-Coenzyme M heterodisulfide reductase (Hdr), requiring for the final reaction steps of methanogenic pathway, is divided into two types: cytoplasmic HdrABC in most methanogens and membrane-bound HdrED in Methanosarcina species. In methanotrophs and methyltrophs methane is oxidized to form formaldehyde, which is at the diverging point for further oxidation to CO2 for energy source and assimilation for biosynthesis. There are three pathways that convert formaldehyde to C2 or C3 compounds: serine pathway, ribulose monophosphate pathway, and xylulose monophosphate pathway. The first two pathways are found in prokaryotes and the third is found in yeast. As a special case of methylotrophs, various amines can be used as carbon sources in trimethylamine metabolism.

## Formaldehyde assimilation, ribulose monophosphate pathway (module M00345, partly present)
1) D-Ribulose 5-phosphate + Formaldehyde => D-arabino-Hex-3-ulose 6-phosphate. Reaction R05338. No gene is listed for this step.
2) D-arabino-Hex-3-ulose 6-phosphate => D-Fructose 6-phosphate. Reaction R05339. No gene is listed for this step.
3) D-Fructose 6-phosphate => D-Fructose 1,6-bisphosphate. ATP + D-Fructose 6-phosphate <=> ADP + D-Fructose 1,6-bisphosphate (R00756, EC 2.7.1.11). Catalysed by 6-phosphofructokinase 1: pfk (MPN_302).
4) D-Fructose 1,6-bisphosphate <=> D-Glyceraldehyde 3-phosphate. D-Fructose 1,6-bisphosphate <=> Glycerone phosphate + D-Glyceraldehyde 3-phosphate (R01068, EC 4.1.2.13). Catalysed by fructose-bisphosphate aldolase, class II: tsr (MPN_025).

## Further reactions
Glycine => L-Serine. 5,10-Methylenetetrahydrofolate + Glycine + H2O <=> Tetrahydrofolate + L-Serine (R00945, EC 2.1.2.1). Catalysed by glycine hydroxymethyltransferase: glyA (MPN_576).
2-Phospho-D-glycerate <=> Phosphoenolpyruvate. 2-Phospho-D-glycerate <=> Phosphoenolpyruvate + H2O (R00658, EC 4.2.1.11). Catalysed by enolase 1/2/3: eno (MPN_606).
Acetate <=> Acetyl phosphate. ATP + Acetate <=> ADP + Acetyl phosphate (R00315, EC 2.7.2.1). Catalysed by acetate kinase: ackA (MPN_533).
Acetyl phosphate <=> Acetyl-CoA. Acetyl-CoA + Orthophosphate <=> CoA + Acetyl phosphate (R00230, EC 2.3.1.8). Catalysed by phosphate acetyltransferase: pta (MPN_428).
L-Serine => 5,10-Methylenetetrahydromethanopterin. L-Serine + 5,6,7,8-Tetrahydromethanopterin <=> 5,10-Methylenetetrahydromethanopterin + Glycine + H2O (R09099, EC 2.1.2.1). Catalysed by glycine hydroxymethyltransferase: glyA.
2-Phospho-D-glycerate <=> 3-Phospho-D-glycerate (R01518, EC 5.4.2.12). Catalysed by 2,3-bisphosphoglycerate-independent phosphoglycerate mutase: pgm (MPN_628).
